Path2Models BMID000000142538: Tryptophan metabolism
Organism: Oligotropha carboxidovorans (strain OM4)
10 reactions and 11 genes.
The model assigns no subsystems; reactions are grouped by the KEGG pathway of their KEGG reaction, so a group may be only a fragment of its pathway. Arrows are two-way because the pipeline did not curate directions.

reaction | equation | compartment | EC | gene rule | PMID
MNXR1863_i: (S)-3-Hydroxybutanoyl-CoA hydro-lyase | H2O + crotonoyl-CoA(4-) <=> (S)-3-hydroxybutanoyl-CoA(4-) | intracellular | 4.2.1.-, 4.2.1.116, 4.2.1.17, 4.2.1.55 | OCA4_c27440 or OCA4_c19590 | -
MNXR2899_i: (S)-3-Hydroxybutanoyl-CoA:NAD+ oxidoreductase | H(+) + NADH(2-) + acetoacetyl-CoA(4-) <=> (S)-3-hydroxybutanoyl-CoA(4-) + NAD(+) | intracellular | 1.1.1.157, 1.1.1.211, 1.1.1.35 | OCA4_c27440 or OCA4_c31440 | -
MNXR103_i: 2-oxoadipate dehydrogenase complex | CoA + 2-oxoadipate(2-) + NAD(+) <=> NADH(2-) + CO(2) + glutaryl-CoA(5-) | intracellular | 1.2.1.52, 1.2.4.2, 1.8.1.4, 2.3.1.61 | OCA4_c33100 | -
MNXR58248_i: Glutaryl-CoA:(acceptor) 2,3-oxidoreductase (decarboxylating) | CO(2) + crotonoyl-CoA(4-) + a reduced electron-transfer flavoprotein <=> Electron-transferring flavoprotein + glutaryl-CoA(5-) | intracellular | 1.3.8.6, 1.3.99.7 | OCA4_c11630 | -
MNXR341_i: Acetyl-CoA:acetyl-CoA C-acetyltransferase | CoA + acetoacetyl-CoA(4-) <=> 2 acetyl-CoA(4-) | intracellular | 2.3.1.16, 2.3.1.9 | OCA4_c04020 or OCA4_c06890 or OCA4_c27450 or OCA4_c29240 | -
MNXR46091_i: R02670 | 2 H(+) + 2 hydrogen peroxide + 2 superoxide + Cinnavalininate <=> 2 3-hydroxyanthranilate + 4 dioxygen | intracellular | 1.11.1.21, 1.11.1.6 | OCA4_c00340 | -
MNXR280_i: 5-Hydroxykynurenamine:oxygen oxidoreductase(deaminating)(flavin-containing) | H2O + 5-hydroxykynurenamine + dioxygen <=> NH4(+) + H2O + hydrogen peroxide + quinoline-4,6-diol | intracellular | 1.4.3.4 | OCA4_c02180 | -
MNXR54910_i: 3-Hydroxykynurenamine:oxygen oxidoreductase(deaminating)(flavin-containing) | dioxygen + 3-Hydroxykynurenamine <=> NH4(+) + hydrogen peroxide + quinoline-4,8-diol | intracellular | 1.4.3.4 | OCA4_c02180 | -
MNXR276_i: 5-Hydroxytryptamine:oxygen oxidoreductase(deaminating)(flavin-containing) | H(+) + H2O + serotonin + dioxygen <=> H(+) + (5-hydroxyindol-3-yl)acetaldehyde + NH4(+) + hydrogen peroxide | intracellular | 1.4.3.21, 1.4.3.22, 1.4.3.4 | OCA4_c02180 | -
MNXR5148_i: Tryptamine:oxygen oxidoreductase(deaminating) | H(+) + H2O + dioxygen + tryptaminium <=> H(+) + NH4(+) + hydrogen peroxide + indole-3-acetaldehyde | intracellular | 1.4.3.21, 1.4.3.22, 1.4.3.4 | OCA4_c02180 | -